One subsystem of iECW_1372 (pascalaldo/bigg_models_data), a genome-scale metabolic model of an organism or community that the file does not name: 248 reactions and 26 genes (part 2 of 2).
The model file names no subsystems; reactions are grouped by the subsystem or pathway that their identifiers have in BiGG, VMH, KEGG or MetaCyc, so a group may be only a fragment of its pathway.

reaction | equation | compartment | EC | gene rule | PMID
apolipoprotein N-acyltransferase (phosphatidylethanolamine, periplasm) | applipoprotein + phosphatidylethanolamine (dihexadecanoyl, n-C16:0) → 2-Acyl-sn-glycero-3-phosphoethanolamine (n-C16:0) + lipoprotein | periplasm | - | ECW_m0712 and ECW_m1844 | -
aldose reductase (acetol) | Acetol + H+ + NADH → (R)-Propane-1,2-diol + NAD+ | cytosol | - | ECW_m4302 | -
Glycerophosphodiester phosphodiesterase (Glycerophosphocholine) | sn-Glycero-3-phosphocholine + H2O → Choline + Glycerol 3-phosphate + H+ | cytosol | 3.1.4.2, 3.1.4.46 | ECW_m3708 | -
Glycerophosphodiester phosphodiesterase (Glycerophosphocholine) | sn-Glycero-3-phosphocholine + H2O → Choline + Glycerol 3-phosphate + H+ | periplasm | 3.1.4.2, 3.1.4.46 | ECW_m2433 | -
Glycerophosphodiester phosphodiesterase (Glycerophosphoserine) | Glycerophosphoserine + H2O → Glycerol 3-phosphate + H+ + L-Serine | cytosol | 3.1.4.46 | ECW_m3708 | -
Glycerophosphodiester phosphodiesterase (Glycerophosphoserine) | Glycerophosphoserine + H2O → Glycerol 3-phosphate + H+ + L-Serine | periplasm | 3.1.4.46 | ECW_m2433 | -
Glycerophosphodiester phosphodiesterase (Glycerophosphoinositol) | sn-Glycero-3-phospho-1-inositol + H2O → Glycerol 3-phosphate + H+ + myo-Inositol | cytosol | 3.1.4.44 | ECW_m3708 | -
Glycerophosphodiester phosphodiesterase (Glycerophosphoinositol) | sn-Glycero-3-phospho-1-inositol + H2O → Glycerol 3-phosphate + H+ + myo-Inositol | periplasm | 3.1.4.44 | ECW_m2433 | -
Lysophospholipase L2 (2-acylglycerophosphotidate, n-C12:0) | 2-dodecanoyl-sn-glycerol 3-phosphate + H2O → Dodecanoate (n-C12:0) + Glycerol 3-phosphate + 2 H+ | cytosol | 3.1.1.5 | ECW_m4127 | -
Lysophospholipase L2 (2-acylglycerophosphotidate, n-C14:0) | 2-tetradecanoyl-sn-glycerol 3-phosphate + H2O → Glycerol 3-phosphate + 2 H+ + tetradecanoate (n-C14:0) | cytosol | 3.1.1.5 | ECW_m4127 | -
Lysophospholipase L2 (2-acylglycerophosphotidate, n-C14:1) | 2-tetradec-7-enoyl-sn-glycerol 3-phosphate + H2O → Glycerol 3-phosphate + 2 H+ + tetradecenoate (n-C14:1) | cytosol | 3.1.1.5 | ECW_m4127 | -
Lysophospholipase L2 (2-acylglycerophosphotidate, n-C16:0) | 2-hexadecanoyl-sn-glycerol 3-phosphate + H2O → Glycerol 3-phosphate + 2 H+ + Hexadecanoate (n-C16:0) | cytosol | 3.1.1.5 | ECW_m4127 | -
Lysophospholipase L2 (2-acylglycerophosphotidate, n-C16:1) | 2-hexadec-9-enoyl-sn-glycerol 3-phosphate + H2O → Glycerol 3-phosphate + 2 H+ + Hexadecenoate (n-C16:1) | cytosol | - | ECW_m4127 | -
Lysophospholipase L2 (2-acylglycerophosphotidate, n-C18:0) | 2-octadecanoyl-sn-glycerol 3-phosphate + H2O → Glycerol 3-phosphate + 2 H+ + octadecanoate (n-C18:0) | cytosol | 3.1.1.5 | ECW_m4127 | -
Lysophospholipase L2 (2-acylglycerophosphotidate, n-C18:1) | 2-octadec-11-enoyl-sn-glycerol 3-phosphate + H2O → Glycerol 3-phosphate + 2 H+ + octadecenoate (n-C18:1) | cytosol | - | ECW_m4127 | -
Lysophospholipase L2 (2-acylglycerophosphoethanolamine, n-C12:0) | 2-Acyl-sn-glycero-3-phosphoethanolamine (n-C12:0) + H2O → Dodecanoate (n-C12:0) + sn-Glycero-3-phosphoethanolamine + H+ | cytosol | - | ECW_m4127 | -
Lysophospholipase L2 (2-acylglycerophosphoethanolamine, n-C14:0) | 2-Acyl-sn-glycero-3-phosphoethanolamine (n-C14:0) + H2O → sn-Glycero-3-phosphoethanolamine + H+ + tetradecanoate (n-C14:0) | cytosol | - | ECW_m4127 | -
Lysophospholipase L2 (2-acylglycerophosphoethanolamine, n-C14:1) | 2-Acyl-sn-glycero-3-phosphoethanolamine (n-C14:1) + H2O → sn-Glycero-3-phosphoethanolamine + H+ + tetradecenoate (n-C14:1) | cytosol | - | ECW_m4127 | -
Lysophospholipase L2 (2-acylglycerophosphoethanolamine, n-C16:0) | 2-Acyl-sn-glycero-3-phosphoethanolamine (n-C16:0) + H2O → sn-Glycero-3-phosphoethanolamine + H+ + Hexadecanoate (n-C16:0) | cytosol | 3.1.1.5 | ECW_m4127 | -
Lysophospholipase L2 (2-acylglycerophosphoethanolamine, n-C16:1) | 2-Acyl-sn-glycero-3-phosphoethanolamine (n-C16:1) + H2O → sn-Glycero-3-phosphoethanolamine + H+ + Hexadecenoate (n-C16:1) | cytosol | - | ECW_m4127 | -
Lysophospholipase L2 (2-acylglycerophosphoethanolamine, n-C18:0) | 2-Acyl-sn-glycero-3-phosphoethanolamine (n-C18:0) + H2O → sn-Glycero-3-phosphoethanolamine + H+ + octadecanoate (n-C18:0) | cytosol | 3.1.1.5 | ECW_m4127 | -
Lysophospholipase L2 (2-acylglycerophosphoethanolamine, n-C18:1) | 2-Acyl-sn-glycero-3-phosphoethanolamine (n-C18:1) + H2O → sn-Glycero-3-phosphoethanolamine + H+ + octadecenoate (n-C18:1) | cytosol | - | ECW_m4127 | -
Lysophospholipase L2 (2-acylglycerophosphoglycerol, n-C12:0) | 2-Acyl-sn-glycero-3-phosphoglycerol (n-C12:0) + H2O → Dodecanoate (n-C12:0) + Glycerophosphoglycerol + H+ | cytosol | - | ECW_m4127 | -
Lysophospholipase L2 (2-acylglycerophosphoglycerol, n-C14:0) | 2-Acyl-sn-glycero-3-phosphoglycerol (n-C14:0) + H2O → Glycerophosphoglycerol + H+ + tetradecanoate (n-C14:0) | cytosol | - | ECW_m4127 | -
Lysophospholipase L2 (2-acylglycerophosphoglycerol, n-C14:1) | 2-Acyl-sn-glycero-3-phosphoglycerol (n-C14:1) + H2O → Glycerophosphoglycerol + H+ + tetradecenoate (n-C14:1) | cytosol | - | ECW_m4127 | -
Lysophospholipase L2 (2-acylglycerophosphoglycerol, n-C16:0) | 2-Acyl-sn-glycero-3-phosphoglycerol (n-C16:0) + H2O → Glycerophosphoglycerol + H+ + Hexadecanoate (n-C16:0) | cytosol | - | ECW_m4127 | -
Lysophospholipase L2 (2-acylglycerophosphoglycerol, n-C16:1) | 2-Acyl-sn-glycero-3-phosphoglycerol (n-C16:1) + H2O → Glycerophosphoglycerol + H+ + Hexadecenoate (n-C16:1) | cytosol | - | ECW_m4127 | -
Lysophospholipase L2 (2-acylglycerophosphoglycerol, n-C18:0) | 2-Acyl-sn-glycero-3-phosphoglycerol (n-C18:0) + H2O → Glycerophosphoglycerol + H+ + octadecanoate (n-C18:0) | cytosol | - | ECW_m4127 | -
Lysophospholipase L2 (2-acylglycerophosphoglycerol, n-C18:1) | 2-Acyl-sn-glycero-3-phosphoglycerol (n-C18:1) + H2O → Glycerophosphoglycerol + H+ + octadecenoate (n-C18:1) | cytosol | - | ECW_m4127 | -
phosphatidylglycerol phosphate phosphatase (periplasm, n-C14:0) | H2O + Phosphatidylglycerophosphate (didodecanoyl, n-C12:0) → Phosphatidylglycerol (didodecanoyl, n-C12:0) + Phosphate | periplasm | 3.1.3.27 | ECW_m0487 or ECW_m1372 | -
cardiolipin synthase (periplasmic, n-C12:0) | 2 Phosphatidylglycerol (didodecanoyl, n-C12:0) ⇌ cardiolipin (tetradodecanoyl, n-C12:0) + Glycerol | periplasm | - | ECW_m0845 or ECW_m1341 | -
cardiolipin hydrolase (periplasm, n-C12:0) | cardiolipin (tetradodecanoyl, n-C12:0) + H2O → H+ + 1,2-didodecanoyl-sn-glycerol 3-phosphate + Phosphatidylglycerol (didodecanoyl, n-C12:0) | periplasm | - | - | -
Phosphatidate phosphatase (periplasmic, n-C12:0) | H2O + 1,2-didodecanoyl-sn-glycerol 3-phosphate → 1,2-Diacyl-sn-glycerol (didodecanoyl, n-C12:0) + Phosphate | periplasm | - | ECW_m1372 | -
Phospholipase A1 (phosphatidate, n-C12:0) (periplasm) | H2O + 1,2-didodecanoyl-sn-glycerol 3-phosphate → 2-dodecanoyl-sn-glycerol 3-phosphate + Dodecanoate (n-C12:0) | periplasm | 3.1.1.32 | ECW_m4123 | -
Phospholipase A2 (phosphatidate, n-C12:0) (periplasm) | H2O + 1,2-didodecanoyl-sn-glycerol 3-phosphate → 1-dodecanoyl-sn-glycerol 3-phosphate + Dodecanoate (n-C12:0) + H+ | periplasm | 3.1.1.4 | ECW_m4123 | -
Lysophospholipase L1 (2-acylglycerophosphotidate, n-C12:0) (periplasm) | 1-dodecanoyl-sn-glycerol 3-phosphate + H2O → Dodecanoate (n-C12:0) + Glycerol 3-phosphate + H+ | periplasm | 3.1.1.5 | ECW_m0567 | -
Phospholipase A1 (phosphatidylglycerol, n-C12:0) (periplasm) | H2O + Phosphatidylglycerol (didodecanoyl, n-C12:0) → 2-Acyl-sn-glycero-3-phosphoglycerol (n-C12:0) + Dodecanoate (n-C12:0) + H+ | periplasm | - | ECW_m4123 | -
Phospholipase A2 (phosphatidylglycerol, n-C12:0) (periplasm) | H2O + Phosphatidylglycerol (didodecanoyl, n-C12:0) → 1-Acyl-sn-glycero-3-phosphoglycerol (n-C12:0) + Dodecanoate (n-C12:0) + H+ | periplasm | - | ECW_m4123 | -
Lysophospholipase L1 (2-acylglycerophosphoglycerol, n-C12:0) (periplasm) | 1-Acyl-sn-glycero-3-phosphoglycerol (n-C12:0) + H2O → Dodecanoate (n-C12:0) + Glycerophosphoglycerol + H+ | periplasm | - | ECW_m0567 | -
Glycerophosphodiester phosphodiesterase (Glycerophosphoglycerol) | Glycerophosphoglycerol + H2O → Glycerol 3-phosphate + Glycerol + H+ | periplasm | 3.1.4.46 | ECW_m2433 | -
cardiolipin synthase (periplasmic, n-C14:0) | 2 Phosphatidylglycerol (ditetradecanoyl, n-C14:0) ⇌ cardiolipin (tetratetradecanoyl, n-C14:0) + Glycerol | periplasm | - | ECW_m1341 or ECW_m0845 | -
cardiolipin hydrolase (periplasm, n-C14:0) | cardiolipin (tetratetradecanoyl, n-C14:0) + H2O → H+ + 1,2-ditetradecanoyl-sn-glycerol 3-phosphate + Phosphatidylglycerol (ditetradecanoyl, n-C14:0) | periplasm | - | - | -
Phosphatidate phosphatase (periplasmic, n-C14:0) | H2O + 1,2-ditetradecanoyl-sn-glycerol 3-phosphate → 1,2-Diacyl-sn-glycerol (ditetradecanoyl, n-C14:0) + Phosphate | periplasm | - | ECW_m1372 | -
Phospholipase A1 (phosphatidate, n-C14:0) (periplasm) | H2O + 1,2-ditetradecanoyl-sn-glycerol 3-phosphate → 2-tetradecanoyl-sn-glycerol 3-phosphate + tetradecanoate (n-C14:0) | periplasm | 3.1.1.32 | ECW_m4123 | -
Phospholipase A2 (phosphatidate, n-C14:0) (periplasm) | H2O + 1,2-ditetradecanoyl-sn-glycerol 3-phosphate → 1-tetradecanoyl-sn-glycerol 3-phosphate + H+ + tetradecanoate (n-C14:0) | periplasm | 3.1.1.4 | ECW_m4123 | -
Lysophospholipase L1 (2-acylglycerophosphotidate, n-C14:0) (periplasm) | 1-tetradecanoyl-sn-glycerol 3-phosphate + H2O → Glycerol 3-phosphate + H+ + tetradecanoate (n-C14:0) | periplasm | 3.1.1.5 | ECW_m0567 | -
Phospholipase A1 (phosphatidylglycerol, n-C14:0) (periplasm) | H2O + Phosphatidylglycerol (ditetradecanoyl, n-C14:0) → 2-Acyl-sn-glycero-3-phosphoglycerol (n-C14:0) + H+ + tetradecanoate (n-C14:0) | periplasm | - | ECW_m4123 | -
Phospholipase A2 (phosphatidylglycerol, n-C14:0) (periplasm) | H2O + Phosphatidylglycerol (ditetradecanoyl, n-C14:0) → 1-Acyl-sn-glycero-3-phosphoglycerol (n-C14:0) + H+ + tetradecanoate (n-C14:0) | periplasm | - | ECW_m4123 | -
Lysophospholipase L1 (2-acylglycerophosphoglycerol, n-C14:0) (periplasm) | 1-Acyl-sn-glycero-3-phosphoglycerol (n-C14:0) + H2O → Glycerophosphoglycerol + H+ + tetradecanoate (n-C14:0) | periplasm | - | ECW_m0567 | -
cardiolipin synthase (periplasmic, n-C14:1) | 2 Phosphatidylglycerol (ditetradec-7-enoyl, n-C14:1) ⇌ cardiolipin (tetratetradec-7-enoyl, n-C14:1) + Glycerol | periplasm | - | ECW_m0845 or ECW_m1341 | -
cardiolipin hydrolase (periplasm, n-C14:1) | cardiolipin (tetratetradec-7-enoyl, n-C14:1) + H2O → H+ + 1,2-ditetradec-7-enoyl-sn-glycerol 3-phosphate + Phosphatidylglycerol (ditetradec-7-enoyl, n-C14:1) | periplasm | - | - | -
Phosphatidate phosphatase (periplasmic, n-C14:1) | H2O + 1,2-ditetradec-7-enoyl-sn-glycerol 3-phosphate → 1,2-Diacyl-sn-glycerol (ditetradec-7-enoyl, n-C14:1) + Phosphate | periplasm | - | ECW_m1372 | -
Phospholipase A1 (phosphatidate, n-C14:1) (periplasm) | H2O + 1,2-ditetradec-7-enoyl-sn-glycerol 3-phosphate → 2-tetradec-7-enoyl-sn-glycerol 3-phosphate + tetradecenoate (n-C14:1) | periplasm | 3.1.1.32 | ECW_m4123 | -
Phospholipase A2 (phosphatidate, n-C14:1) (periplasm) | H2O + 1,2-ditetradec-7-enoyl-sn-glycerol 3-phosphate → 1-tetradec-7-enoyl-sn-glycerol 3-phosphate + H+ + tetradecenoate (n-C14:1) | periplasm | 3.1.1.4 | ECW_m4123 | -
Lysophospholipase L1 (2-acylglycerophosphotidate, n-C14:1) (periplasm) | 1-tetradec-7-enoyl-sn-glycerol 3-phosphate + H2O → Glycerol 3-phosphate + H+ + tetradecenoate (n-C14:1) | periplasm | 3.1.1.5 | ECW_m0567 | -
Phospholipase A1 (phosphatidylglycerol, n-C14:1) (periplasm) | H2O + Phosphatidylglycerol (ditetradec-7-enoyl, n-C14:1) → 2-Acyl-sn-glycero-3-phosphoglycerol (n-C14:1) + H+ + tetradecenoate (n-C14:1) | periplasm | - | ECW_m4123 | -
Phospholipase A2 (phosphatidylglycerol, n-C14:1) (periplasm) | H2O + Phosphatidylglycerol (ditetradec-7-enoyl, n-C14:1) → 1-Acyl-sn-glycero-3-phosphoglycerol (n-C14:1) + H+ + tetradecenoate (n-C14:1) | periplasm | - | ECW_m4123 | -
Lysophospholipase L1 (2-acylglycerophosphoglycerol, n-C14:1) (periplasm) | 1-Acyl-sn-glycero-3-phosphoglycerol (n-C14:1) + H2O → Glycerophosphoglycerol + H+ + tetradecenoate (n-C14:1) | periplasm | - | ECW_m0567 | -
cardiolipin synthase (periplasmic, n-C16:0) | 2 Phosphatidylglycerol (dihexadecanoyl, n-C16:0) ⇌ cardiolipin (tetrahexadecanoyl, n-C16:0) + Glycerol | periplasm | - | ECW_m0845 or ECW_m1341 | -
cardiolipin hydrolase (periplasm, n-C16:0) | cardiolipin (tetrahexadecanoyl, n-C16:0) + H2O → H+ + 1,2-dihexadecanoyl-sn-glycerol 3-phosphate + Phosphatidylglycerol (dihexadecanoyl, n-C16:0) | periplasm | - | - | -
Phosphatidate phosphatase (periplasmic, n-C16:0) | H2O + 1,2-dihexadecanoyl-sn-glycerol 3-phosphate → 1,2-Diacyl-sn-glycerol (dihexadecanoyl, n-C16:0) + Phosphate | periplasm | 3.1.3.4 | ECW_m1372 | -
Phospholipase A1 (phosphatidate, n-C16:0) (periplasm) | H2O + 1,2-dihexadecanoyl-sn-glycerol 3-phosphate → 2-hexadecanoyl-sn-glycerol 3-phosphate + Hexadecanoate (n-C16:0) | periplasm | 3.1.1.32 | ECW_m4123 | -
Phospholipase A2 (phosphatidate, n-C16:0) (periplasm) | H2O + 1,2-dihexadecanoyl-sn-glycerol 3-phosphate → 1-hexadecanoyl-sn-glycerol 3-phosphate + H+ + Hexadecanoate (n-C16:0) | periplasm | 3.1.1.4 | ECW_m4123 | -
Lysophospholipase L1 (2-acylglycerophosphotidate, n-C16:0) (periplasm) | 1-hexadecanoyl-sn-glycerol 3-phosphate + H2O → Glycerol 3-phosphate + H+ + Hexadecanoate (n-C16:0) | periplasm | 3.1.1.5 | ECW_m0567 | -
apolipoprotein N-acyltransferase (phosphatidylglycerol, periplasm) | applipoprotein + Phosphatidylglycerol (dihexadecanoyl, n-C16:0) → 2-Acyl-sn-glycero-3-phosphoglycerol (n-C16:0) + lipoprotein | periplasm | - | ECW_m0712 and ECW_m1844 | -
Phospholipase A1 (phosphatidylglycerol, n-C16:0) (periplasm) | H2O + Phosphatidylglycerol (dihexadecanoyl, n-C16:0) → 2-Acyl-sn-glycero-3-phosphoglycerol (n-C16:0) + H+ + Hexadecanoate (n-C16:0) | periplasm | - | ECW_m4123 | -
Phospholipase A2 (phosphatidylglycerol, n-C16:0) (periplasm) | H2O + Phosphatidylglycerol (dihexadecanoyl, n-C16:0) → 1-Acyl-sn-glycero-3-phosphoglycerol (n-C16:0) + H+ + Hexadecanoate (n-C16:0) | periplasm | - | ECW_m4123 | -
Lysophospholipase L1 (2-acylglycerophosphoglycerol, n-C16:0) (periplasm) | 1-Acyl-sn-glycero-3-phosphoglycerol (n-C16:0) + H2O → Glycerophosphoglycerol + H+ + Hexadecanoate (n-C16:0) | periplasm | - | ECW_m0567 | -
cardiolipin synthase (periplasmic, n-C16:1) | 2 Phosphatidylglycerol (dihexadec-9-enoyl, n-C16:1) ⇌ cardiolipin (tetrahexadec-9-enoyl, n-C16:1) + Glycerol | periplasm | - | ECW_m1341 or ECW_m0845 | -
cardiolipin hydrolase (periplasm, n-C16:1) | cardiolipin (tetrahexadec-9-enoyl, n-C16:1) + H2O → H+ + 1,2-dihexadec-9-enoyl-sn-glycerol 3-phosphate + Phosphatidylglycerol (dihexadec-9-enoyl, n-C16:1) | periplasm | - | - | -
Phosphatidate phosphatase (periplasmic, n-C16:1) | H2O + 1,2-dihexadec-9-enoyl-sn-glycerol 3-phosphate → 1,2-Diacyl-sn-glycerol (dihexadec-9-enoyl, n-C16:1) + Phosphate | periplasm | - | ECW_m1372 | -
Phospholipase A1 (phosphatidate, n-C16:1) (periplasm) | H2O + 1,2-dihexadec-9-enoyl-sn-glycerol 3-phosphate → 2-hexadec-9-enoyl-sn-glycerol 3-phosphate + Hexadecenoate (n-C16:1) | periplasm | - | ECW_m4123 | -
Phospholipase A2 (phosphatidate, n-C16:1) (periplasm) | H2O + 1,2-dihexadec-9-enoyl-sn-glycerol 3-phosphate → 1-hexadec-9-enoyl-sn-glycerol 3-phosphate + H+ + Hexadecenoate (n-C16:1) | periplasm | - | ECW_m4123 | -
Lysophospholipase L1 (2-acylglycerophosphotidate, n-C16:1) (periplasm) | 1-hexadec-9-enoyl-sn-glycerol 3-phosphate + H2O → Glycerol 3-phosphate + H+ + Hexadecenoate (n-C16:1) | periplasm | - | ECW_m0567 | -
Phospholipase A1 (phosphatidylglycerol, n-C16:1) (periplasm) | H2O + Phosphatidylglycerol (dihexadec-9-enoyl, n-C16:1) → 2-Acyl-sn-glycero-3-phosphoglycerol (n-C16:1) + H+ + Hexadecenoate (n-C16:1) | periplasm | - | ECW_m4123 | -
Phospholipase A2 (phosphatidylglycerol, n-C16:1) (periplasm) | H2O + Phosphatidylglycerol (dihexadec-9-enoyl, n-C16:1) → 1-Acyl-sn-glycero-3-phosphoglycerol (n-C16:1) + H+ + Hexadecenoate (n-C16:1) | periplasm | - | ECW_m4123 | -
Lysophospholipase L1 (2-acylglycerophosphoglycerol, n-C16:1) (periplasm) | 1-Acyl-sn-glycero-3-phosphoglycerol (n-C16:1) + H2O → Glycerophosphoglycerol + H+ + Hexadecenoate (n-C16:1) | periplasm | - | ECW_m0567 | -
cardiolipin synthase (periplasmic, n-C18:0) | 2 Phosphatidylglycerol (dioctadecanoyl, n-C18:0) ⇌ cardiolipin (tetraoctadecanoyl, n-C18:0) + Glycerol | periplasm | - | ECW_m0845 or ECW_m1341 | -
cardiolipin hydrolase (periplasm, n-C18:0) | cardiolipin (tetraoctadecanoyl, n-C18:0) + H2O → H+ + 1,2-dioctadecanoyl-sn-glycerol 3-phosphate + Phosphatidylglycerol (dioctadecanoyl, n-C18:0) | periplasm | - | - | -
Phosphatidate phosphatase (periplasmic, n-C18:0) | H2O + 1,2-dioctadecanoyl-sn-glycerol 3-phosphate → 1,2-Diacyl-sn-glycerol (dioctadecanoyl, n-C18:0) + Phosphate | periplasm | - | ECW_m1372 | -
Phospholipase A1 (phosphatidate, n-C18:0) (periplasm) | H2O + 1,2-dioctadecanoyl-sn-glycerol 3-phosphate → 2-octadecanoyl-sn-glycerol 3-phosphate + octadecanoate (n-C18:0) | periplasm | 3.1.1.32 | ECW_m4123 | -
Phospholipase A2 (phosphatidate, n-C18:0) (periplasm) | H2O + 1,2-dioctadecanoyl-sn-glycerol 3-phosphate → 1-octadecanoyl-sn-glycerol 3-phosphate + H+ + octadecanoate (n-C18:0) | periplasm | 3.1.1.4 | ECW_m4123 | -
Lysophospholipase L1 (2-acylglycerophosphotidate, n-C18:0) (periplasm) | 1-octadecanoyl-sn-glycerol 3-phosphate + H2O → Glycerol 3-phosphate + H+ + octadecanoate (n-C18:0) | periplasm | 3.1.1.5 | ECW_m0567 | -
Phospholipase A1 (phosphatidylglycerol, n-C18:0) (periplasm) | H2O + Phosphatidylglycerol (dioctadecanoyl, n-C18:0) → 2-Acyl-sn-glycero-3-phosphoglycerol (n-C18:0) + H+ + octadecanoate (n-C18:0) | periplasm | - | ECW_m4123 | -
Phospholipase A2 (phosphatidylglycerol, n-C18:0) (periplasm) | H2O + Phosphatidylglycerol (dioctadecanoyl, n-C18:0) → 1-Acyl-sn-glycero-3-phosphoglycerol (n-C18:0) + H+ + octadecanoate (n-C18:0) | periplasm | - | ECW_m4123 | -
Lysophospholipase L1 (2-acylglycerophosphoglycerol, n-C18:0) (periplasm) | 1-Acyl-sn-glycero-3-phosphoglycerol (n-C18:0) + H2O → Glycerophosphoglycerol + H+ + octadecanoate (n-C18:0) | periplasm | - | ECW_m0567 | -
cardiolipin synthase (periplasmic, n-C18:1) | 2 Phosphatidylglycerol (dioctadec-11-enoyl, n-C18:1) ⇌ cardiolipin (tetraoctadec-11-enoyl, n-C18:1) + Glycerol | periplasm | - | ECW_m0845 or ECW_m1341 | -
cardiolipin hydrolase (periplasm, n-C18:1) | cardiolipin (tetraoctadec-11-enoyl, n-C18:1) + H2O → H+ + 1,2-dioctadec-11-enoyl-sn-glycerol 3-phosphate + Phosphatidylglycerol (dioctadec-11-enoyl, n-C18:1) | periplasm | - | - | -
Phosphatidate phosphatase (periplasmic, n-C18:1) | H2O + 1,2-dioctadec-11-enoyl-sn-glycerol 3-phosphate → 1,2-Diacyl-sn-glycerol (dioctadec-11-enoyl, n-C18:1) + Phosphate | periplasm | - | ECW_m1372 | -
Phospholipase A1 (phosphatidate, n-C18:1) (periplasm) | H2O + 1,2-dioctadec-11-enoyl-sn-glycerol 3-phosphate → 2-octadec-11-enoyl-sn-glycerol 3-phosphate + octadecenoate (n-C18:1) | periplasm | - | ECW_m4123 | -
Phospholipase A2 (phosphatidate, n-C18:1) (periplasm) | H2O + 1,2-dioctadec-11-enoyl-sn-glycerol 3-phosphate → 1-octadec-11-enoyl-sn-glycerol 3-phosphate + H+ + octadecenoate (n-C18:1) | periplasm | - | ECW_m4123 | -
Lysophospholipase L1 (2-acylglycerophosphotidate, n-C18:1) (periplasm) | 1-octadec-11-enoyl-sn-glycerol 3-phosphate + H2O → Glycerol 3-phosphate + H+ + octadecenoate (n-C18:1) | periplasm | - | ECW_m0567 | -
Phospholipase A1 (phosphatidylglycerol, n-C18:1) (periplasm) | H2O + Phosphatidylglycerol (dioctadec-11-enoyl, n-C18:1) → 2-Acyl-sn-glycero-3-phosphoglycerol (n-C18:1) + H+ + octadecenoate (n-C18:1) | periplasm | - | ECW_m4123 | -
Phospholipase A2 (phosphatidylglycerol, n-C18:1) (periplasm) | H2O + Phosphatidylglycerol (dioctadec-11-enoyl, n-C18:1) → 1-Acyl-sn-glycero-3-phosphoglycerol (n-C18:1) + H+ + octadecenoate (n-C18:1) | periplasm | - | ECW_m4123 | -
Lysophospholipase L1 (2-acylglycerophosphoglycerol, n-C18:1) (periplasm) | 1-Acyl-sn-glycero-3-phosphoglycerol (n-C18:1) + H2O → Glycerophosphoglycerol + H+ + octadecenoate (n-C18:1) | periplasm | - | ECW_m0567 | -
phosphatidylglycerol phosphate phosphatase (periplasm, n-C14:0) | H2O + Phosphatidylglycerophosphate (ditetradecanoyl, n-C14:0) → Phosphatidylglycerol (ditetradecanoyl, n-C14:0) + Phosphate | periplasm | - | ECW_m0487 or ECW_m1372 | -
phosphatidylglycerol phosphate phosphatase (periplasm, n-C14:1) | H2O + Phosphatidylglycerophosphate (ditetradec-7-enoyl, n-C14:1) → Phosphatidylglycerol (ditetradec-7-enoyl, n-C14:1) + Phosphate | periplasm | - | ECW_m0487 or ECW_m1372 | -
phosphatidylglycerol phosphate phosphatase (periplasm, n-C16:0) | H2O + Phosphatidylglycerophosphate (dihexadecanoyl, n-C16:0) → Phosphatidylglycerol (dihexadecanoyl, n-C16:0) + Phosphate | periplasm | 3.1.3.27 | ECW_m0487 or ECW_m1372 | -
phosphatidylglycerol phosphate phosphatase (periplasm, n-C16:1) | H2O + Phosphatidylglycerophosphate (dihexadec-9-enoyl, n-C16:1) → Phosphatidylglycerol (dihexadec-9-enoyl, n-C16:1) + Phosphate | periplasm | 3.1.3.27 | ECW_m0487 or ECW_m1372 | -
phosphatidylglycerol phosphate phosphatase (periplasm, n-C18:0) | H2O + Phosphatidylglycerophosphate (dioctadecanoyl, n-C18:0) → Phosphatidylglycerol (dioctadecanoyl, n-C18:0) + Phosphate | periplasm | 3.1.3.27 | ECW_m0487 or ECW_m1372 | -
phosphatidylglycerol phosphate phosphatase (periplasm, n-C18:1) | H2O + Phosphatidylglycerophosphate (dioctadec-11-enoyl, n-C18:1) → Phosphatidylglycerol (dioctadec-11-enoyl, n-C18:1) + Phosphate | periplasm | 3.1.3.27 | ECW_m0487 or ECW_m1372 | -
Phospholipase A1 (phosphatidylethanolamine, n-C12:0) (periplasm) | H2O + phosphatidylethanolamine (didodecanoyl, n-C12:0) → 2-Acyl-sn-glycero-3-phosphoethanolamine (n-C12:0) + Dodecanoate (n-C12:0) + H+ | periplasm | - | ECW_m4123 | -
Phospholipase A1 (phosphatidylethanolamine, n-C14:0) (periplasm) | H2O + phosphatidylethanolamine (ditetradecanoyl, n-C14:0) → 2-Acyl-sn-glycero-3-phosphoethanolamine (n-C14:0) + H+ + tetradecanoate (n-C14:0) | periplasm | - | ECW_m4123 | -
Phospholipase A1 (phosphatidylethanolamine, n-C14:1) (periplasm) | H2O + phosphatidylethanolamine (ditetradec-7-enoyl, n-C14:1) → 2-Acyl-sn-glycero-3-phosphoethanolamine (n-C14:1) + H+ + tetradecenoate (n-C14:1) | periplasm | - | ECW_m4123 | -
Phospholipase A1 (phosphatidylethanolamine, n-C16:0) (periplasm) | H2O + phosphatidylethanolamine (dihexadecanoyl, n-C16:0) → 2-Acyl-sn-glycero-3-phosphoethanolamine (n-C16:0) + H+ + Hexadecanoate (n-C16:0) | periplasm | 3.1.1.32 | ECW_m4123 | -
Phospholipase A1 (phosphatidylethanolamine, n-C16:1) (periplasm) | H2O + phosphatidylethanolamine (dihexadec-9enoyl, n-C16:1) → 2-Acyl-sn-glycero-3-phosphoethanolamine (n-C16:1) + H+ + Hexadecenoate (n-C16:1) | periplasm | - | ECW_m4123 | -
Phospholipase A1 (phosphatidylethanolamine, n-C18:0) (periplasm) | H2O + phosphatidylethanolamine (dioctadecanoyl, n-C18:0) → 2-Acyl-sn-glycero-3-phosphoethanolamine (n-C18:0) + H+ + octadecanoate (n-C18:0) | periplasm | 3.1.1.32 | ECW_m4123 | -
Phospholipase A1 (phosphatidylethanolamine, n-C18:1) (periplasm) | H2O + phosphatidylethanolamine (dioctadec-11-enoyl, n-C18:1) → 2-Acyl-sn-glycero-3-phosphoethanolamine (n-C18:1) + H+ + octadecenoate (n-C18:1) | periplasm | - | ECW_m4123 | -
Phospholipase A2 (phosphatidylethanolamine, n-C12:0) (periplasm) | H2O + phosphatidylethanolamine (didodecanoyl, n-C12:0) → 1-Acyl-sn-glycero-3-phosphoethanolamine (n-C12:0) + Dodecanoate (n-C12:0) + H+ | periplasm | - | ECW_m4123 | -
Lysophospholipase L1 (2-acylglycerophosphoethanolamine, n-C12:0) (periplasm) | 1-Acyl-sn-glycero-3-phosphoethanolamine (n-C12:0) + H2O → Dodecanoate (n-C12:0) + sn-Glycero-3-phosphoethanolamine + H+ | periplasm | - | ECW_m0567 | -
Glycerophosphodiester phosphodiesterase (Glycerophosphoethanolamine) | sn-Glycero-3-phosphoethanolamine + H2O → Ethanolamine + Glycerol 3-phosphate + H+ | periplasm | 3.1.4.2, 3.1.4.46 | ECW_m2433 | -
Phospholipase A2 (phosphatidylethanolamine, n-C14:0) (periplasm) | H2O + phosphatidylethanolamine (ditetradecanoyl, n-C14:0) → 1-Acyl-sn-glycero-3-phosphoethanolamine (n-C14:0) + H+ + tetradecanoate (n-C14:0) | periplasm | - | ECW_m4123 | -
Lysophospholipase L1 (2-acylglycerophosphoethanolamine, n-C14:0) (periplasm) | 1-Acyl-sn-glycero-3-phosphoethanolamine (n-C14:0) + H2O → sn-Glycero-3-phosphoethanolamine + H+ + tetradecanoate (n-C14:0) | periplasm | - | ECW_m0567 | -
Phospholipase A2 (phosphatidylethanolamine, n-C14:1) (periplasm) | H2O + phosphatidylethanolamine (ditetradec-7-enoyl, n-C14:1) → 1-Acyl-sn-glycero-3-phosphoethanolamine (n-C14:1) + H+ + tetradecenoate (n-C14:1) | periplasm | - | ECW_m4123 | -
Lysophospholipase L1 (2-acylglycerophosphoethanolamine, n-C14:1) (periplasm) | 1-Acyl-sn-glycero-3-phosphoethanolamine (n-C14:1) + H2O → sn-Glycero-3-phosphoethanolamine + H+ + tetradecenoate (n-C14:1) | periplasm | - | ECW_m0567 | -
Phospholipase A2 (phosphatidylethanolamine, n-C16:0) (periplasm) | H2O + phosphatidylethanolamine (dihexadecanoyl, n-C16:0) → 1-Acyl-sn-glycero-3-phosphoethanolamine (n-C16:0) + H+ + Hexadecanoate (n-C16:0) | periplasm | - | ECW_m4123 | -
Lysophospholipase L1 (2-acylglycerophosphoethanolamine, n-C16:0) (periplasm) | 1-Acyl-sn-glycero-3-phosphoethanolamine (n-C16:0) + H2O → sn-Glycero-3-phosphoethanolamine + H+ + Hexadecanoate (n-C16:0) | periplasm | - | ECW_m0567 | -
Phospholipase A2 (phosphatidylethanolamine, n-C16:1) (periplasm) | H2O + phosphatidylethanolamine (dihexadec-9enoyl, n-C16:1) → 1-Acyl-sn-glycero-3-phosphoethanolamine (n-C16:1) + H+ + Hexadecenoate (n-C16:1) | periplasm | - | ECW_m4123 | -
Lysophospholipase L1 (2-acylglycerophosphoethanolamine, n-C16:1) (periplasm) | 1-Acyl-sn-glycero-3-phosphoethanolamine (n-C16:1) + H2O → sn-Glycero-3-phosphoethanolamine + H+ + Hexadecenoate (n-C16:1) | periplasm | - | ECW_m0567 | -
Phospholipase A2 (phosphatidylethanolamine, n-C18:0) (periplasm) | H2O + phosphatidylethanolamine (dioctadecanoyl, n-C18:0) → 1-Acyl-sn-glycero-3-phosphoethanolamine (n-C18:0) + H+ + octadecanoate (n-C18:0) | periplasm | - | ECW_m4123 | -
Lysophospholipase L1 (2-acylglycerophosphoethanolamine, n-C18:0) (periplasm) | 1-Acyl-sn-glycero-3-phosphoethanolamine (n-C18:0) + H2O → sn-Glycero-3-phosphoethanolamine + H+ + octadecanoate (n-C18:0) | periplasm | - | ECW_m0567 | -
Phospholipase A2 (phosphatidylethanolamine, n-C18:1) (periplasm) | H2O + phosphatidylethanolamine (dioctadec-11-enoyl, n-C18:1) → 1-Acyl-sn-glycero-3-phosphoethanolamine (n-C18:1) + H+ + octadecenoate (n-C18:1) | periplasm | - | ECW_m4123 | -
Lysophospholipase L1 (2-acylglycerophosphoethanolamine, n-C18:1) (periplasm) | 1-Acyl-sn-glycero-3-phosphoethanolamine (n-C18:1) + H2O → sn-Glycero-3-phosphoethanolamine + H+ + octadecenoate (n-C18:1) | periplasm | - | ECW_m0567 | -

Subsystem: Glycerophospholipid metabolism